maintenance in Arabidopsis thaliana
Subsystem of Arnold2014_WT_Cntl_Loopless_Rmin (HAHerrmann/FluxSamplingCol0Fum2), a genome-scale metabolic model of Arabidopsis thaliana. It holds 3 reactions.

- ATP + H2O, water → Orthophosphate + H+, proton + ADP in the cytosol. Maintenance, no gene assigned. Closed in the default model.
- ATP + H2O, water → H+, proton + ADP + Orthophosphate in the chloroplast. Maintenance, no gene assigned. Closed in the default model.
- H2O, water + ATP → Orthophosphate + H+, proton + ADP in the mitochondrion. Maintenance, no gene assigned. Closed in the default model.